blankName (kaist-sbml/BtaSBML2964): Nicotinate and nicotinamide metabolism
Organism: Homo sapiens
34 reactions and 45 genes.

- isocitrate + NADP+ -> AKG + CO2 + NADPH in the peroxisome. Isocitrate:NADP+ oxidoreductase (decarboxylating) (EC 1.1.1.42), encoded by IDH1 or IDH2. PMID 15173171, 10521434.
- 2 ferricytochrome B5 + NADH <-> 2 ferrocytochrome B5 + H+ + NAD+ in the cytosol. NADH:ferricytochrome-b5 oxidoreductase (EC 1.6.2.2), encoded by CYB5R4 or CYB5R3 or CYB5R1 or CYB5R2 or CYB5R5 [CYB5RL]. PMID 2500149, 6841358, 7294831, 8143727.
- 3-hydroxyanthranilate + O2 -> 2-amino-3-carboxymuconate semialdehyde + H+ in the cytosol. 3-Hydroxyanthranilate:oxygen 3,4-oxidoreductase (decyclizing) (EC 1.13.11.6), encoded by HAAO. PMID 12007609.
- H2O + NAD+ -> AMP + 2 H+ + nicotinamide D-ribonucleotide in the cytosol. MAR04263 (EC 3.6.1.22), encoded by NUDT12.
- H2O + nicotinamide D-ribonucleotide -> H+ + NH3 + nicotinate ribonucleotide in the cytosol. nicotinamide-D-ribonucleotide amidohydrolase (EC 3.5.1.42), no gene assigned. PMID 7021549.
- H2O + nicotinate ribonucleotide -> nicotinate D-ribonucleoside + Pi in the cytosol. nicotinate D-ribonucleotide phosphohydrolase (EC 3.1.3.5), encoded by ACP3 or NT5C2 or NT5C1A or NT5C3A [LOC534181] or NT5C or NT5E or NT5C3B or ZNF12 or NT5C1B or NT5M. PMID 11690631, 17405878, 6284244, 7999131.
- ATP + nicotinate D-ribonucleoside -> ADP + H+ + nicotinate ribonucleotide in the cytosol. ATP:beta-D-ribosylnicotinate 5-phosphotransferase, encoded by NMRK2 or NMRK1.
- H+ + nicotinate + PRPP <-> nicotinate ribonucleotide + PPi in the cytosol. 5-phospho-alpha-D-ribose 1-diphosphate:nicotinate ligase (ADP, diphosphate-forming) (EC 2.4.2.11), encoded by NAPRT. PMID 17604275.
- ATP + H+ + nicotinate ribonucleotide <-> deamido-NAD + PPi in the cytosol. ATP:nicotinamide-nucleotide adenylyltransferase (EC 2.7.7.1, 2.7.7.18), encoded by NMNAT1.
- deamido-NAD + H2O -> AMP + 2 H+ + nicotinate ribonucleotide in the cytosol. Deamino-NAD+ nucleotidohydrolase (EC 3.6.1.22, 3.6.1.9), encoded by NUDT12 or ENPP3 or ENPP1. PMID 11579996, 11946484.
- ATP + deamido-NAD + glutamine + H2O -> AMP + glutamate + H+ + NAD+ + PPi in the cytosol. Deamido-NAD+:L-glutamine amido-ligase (AMP-forming) (EC 6.3.5.1), encoded by NADSYN1. PMID 11947665, 12547821, 2107886.
- ATP + deamido-NAD + NH3 -> AMP + NAD+ + PPi in the cytosol. deamido-NAD+:ammonia ligase (AMP-forming) (EC 6.3.5.1), encoded by NADSYN1.
- nicotinate D-ribonucleoside + Pi -> H+ + nicotinate + ribose-1-phosphate in the cytosol. Nicotinate D-ribonucleoside:orthophosphate ribosyltransferase (EC 2.4.2.1), encoded by PNP. PMID 2301, 37803.
- H+ + nicotinamide + ribose-1-phosphate <-> nicotinamide ribonucleoside + Pi in the cytosol. MAR08791 (EC 2.4.2.1), encoded by PNP.
- ATP + nicotinamide ribonucleoside -> ADP + H+ + nicotinamide D-ribonucleotide in the cytosol. MAR04265 (EC 2.7.1.22), encoded by NMRK2 or NMRK1.
- nicotinamide D-ribonucleotide + PPi <-> H+ + nicotinamide + PRPP in the cytosol. nicotinamide-D-ribonucleotide:diphosphate phospho-alpha-D-ribosyltransferase (EC 2.4.2.12), encoded by NAMPT. PMID 12555668, 1443581, 14612543, 4344987, 6176238.
- 2 H+ + PRPP + quinolinate -> CO2 + nicotinate ribonucleotide + PPi in the cytosol. Nicotinate-nucleotide:pyrophosphate phosphoribosyltransferase (carboxylating) (EC 2.4.2.19), encoded by QPRT. PMID 17868694.
- H2O + nicotinamide D-ribonucleotide -> nicotinamide ribonucleoside + Pi in the cytosol. MAR04264 (EC 3.1.3.5), encoded by ACP3 or NT5C2 or NT5C1A or NT5C3A [LOC534181] or NT5C or NT5E or NT5C3B or NT5C1B or NT5M.
- ATP + H+ + nicotinamide D-ribonucleotide -> NAD+ + PPi in the mitochondria. MAR04267 (EC 2.7.7.1), encoded by NMNAT1.
- ATP + NAD+ -> ADP + H+ + NADP+ in the mitochondria. ATP:NAD+ 2'-phosphotransferase (EC 2.7.1.23), encoded by NADK or NADK2. PMID 11594753.
- ATP + NAD+ -> ADP + H+ + NADP+ in the cytosol. ATP:NAD+ 2'-phosphotransferase (EC 2.7.1.23), encoded by NADK or NADK2. PMID 11594753.
- H2O + NADP+ -> NAD+ + Pi in the cytosol. NADP+ 2'-phosphohydrolase (EC 3.1.3.2), encoded by ACP3 or ACP5 or ACP4 or ACP1 [LOC101903026] or PXYLP1 or ACP6 or ACP7.
- ATP + H+ + nicotinate ribonucleotide <-> deamido-NAD + PPi in the nucleus. ATP:nicotinamide-nucleotide adenylyltransferase (EC 2.7.7.1), encoded by NMNAT1.
- ATP + deamido-NAD + NH3 -> AMP + NAD+ + PPi in the nucleus. deamido-NAD+:ammonia ligase (AMP-forming) (EC 6.3.5.1), encoded by NADSYN1.
- ATP + NAD+ -> ADP + H+ + NADP+ in the nucleus. ATP:NAD+ 2'-phosphotransferase (EC 2.7.1.23), encoded by NADK or NADK2. PMID 11594753.
- H2O + NAD+ -> ADP-ribose + H+ + nicotinamide in the extracellular. NAD+ glycohydrolase (EC 3.2.2.5), encoded by CD38 [LOC101907622] or BST1.
- H2O + NAD+ -> ADP-ribose + H+ + nicotinamide in the cytosol. NAD+ glycohydrolase (EC 3.2.2.5), encoded by CD38 [LOC101907622] or BST1.
- [protein]-L-arginine + NAD+ -> [protein]-omega-N-(ADP-D-ribosyl)-L-arginine + H+ + nicotinamide in the cytosol. NAD+:protein-L-arginine ADP-D-ribosyltransferase (EC 2.4.2.31), encoded by SIRT6 or ART4 or ART1 or ART3 or ART5 [LOC618664].
- [protein]-L-arginine + H2O + NAD+ -> [protein] + H+ + N(omega)-(ADP-D-ribosyl)-L-arginine + nicotinamide in the cytosol. NAD+:protein-L-arginine ADP-D-ribosyltransferase (EC 2.4.2.31), encoded by SIRT6 or ART4 or ART1 or ART3 or ART5 [LOC618664].
- H2O + NADP+ -> ADP-ribose-2-phosphate + H+ + nicotinamide in the cytosol. NADP+:nicotinate ADP-ribosyltransferase (EC 3.2.2.5), encoded by CD38 [LOC101907622] or BST1.
- 1-methylnicotinamide + H2O + O2 -> H+ + H2O2 + N1-methyl-4-pyridone-5-carboxamide in the cytosol. Aldehyde:oxygen oxidoreductase (EC 1.2.3.1), encoded by AOX1.
- 1-methylnicotinamide + H2O + O2 -> H+ + H2O2 + N1-methyl-2-pyridone-5-carboxamide in the cytosol. Aldehyde:oxygen oxidoreductase (EC 1.2.3.1), encoded by AOX1.
- H2O + NADP+ -> ADP-ribose-2-phosphate + H+ + nicotinamide in the extracellular. NADP+:nicotinate ADP-ribosyltransferase (EC 3.2.2.5), encoded by CD38 [LOC101907622] or BST1.
- ATP + H+ + nicotinamide D-ribonucleotide -> NAD+ + PPi in the nucleus. MAR08790 (EC 2.7.7.1), encoded by NMNAT1.